One subsystem of KB18 (AGStecher/OMM12-Resource), a genome-scale metabolic model of Acutalibacter muris: 29 reactions and 3 genes.

reaction | equation | compartment | EC | gene rule | PMID
Ethanol:NADP+ oxidoreductase | NADP + Ethanol ⇌ H+ + NADPH + Acetaldehyde | cytosol | 1.1.1.2 | QQR29447_1 or QQR31850_1 | -
Glycerol:NAD+ oxidoreductase | NAD + Glycerol ⇌ H+ + NADH + D-Glyceraldehyde | cytosol | 1.1.1.1 | QQR29307_1 or QQR29447_1 or QQR31850_1 | -
Glycerol:NADP+ oxidoreductase | NADP + Glycerol ⇌ H+ + NADPH + D-Glyceraldehyde | cytosol | 1.1.1.2 | QQR29447_1 or QQR31850_1 | -
Xylitol:NADP+ oxidoreductase | NADP + Xylitol ⇌ H+ + NADPH + Xylose | cytosol | 1.1.1.21, 1.1.1.139 | QQR29447_1 or QQR31850_1 | -
L-Arabitol:NAD+ 1-oxidoreductase | NAD + L-Lyxitol ⇌ H+ + NADH + L-Arabinose | cytosol | 1.1.1.21, 1.1.1.139 | QQR29447_1 or QQR31850_1 | -
L-Arabitol:NADP+ 1-oxidoreductase | NADP + L-Lyxitol ⇌ H+ + NADPH + L-Arabinose | cytosol | 1.1.1.21, 1.1.1.139 | QQR29447_1 or QQR31850_1 | -
D-Glucitol:NADP+ 1-oxidoreductase | NADP + Sorbitol ⇌ H+ + D-Glucose + NADPH | cytosol | 1.1.1.21, 1.1.1.139 | QQR29447_1 or QQR31850_1 | -
Propane-1,2-diol:NAD+ 1-oxidoreductase | NADP + 1,2-Propanediol ⇌ H+ + NADPH + Lactaldehyde | cytosol | 1.1.1.21, 1.1.1.139 | QQR29447_1 or QQR31850_1 | -
Lactaldehyde:NAD+ 1-oxidoreductase | NAD + Lactaldehyde ⇌ H+ + NADH + 2-Oxopropanal | cytosol | 1.1.1.21, 1.1.1.139 | QQR29447_1 or QQR31850_1 | -
(R)-Lactaldehyde:NAD+ oxidoreductase | NAD + D-Lactaldehyde ⇌ H+ + NADH + 2-Oxopropanal | cytosol | 1.1.1.21, 1.1.1.139 | QQR29447_1 or QQR31850_1 | -
Lactaldehyde:NAD+ 1-oxidoreductase | NAD + L-Lactaldehyde ⇌ H+ + NADH + 2-Oxopropanal | cytosol | 1.1.1.21, 1.1.1.139 | QQR29447_1 or QQR31850_1 | -
indole-3-ethanol:NADP+ oxidoreductase | NADP + Tryptophol ⇌ H+ + NADPH + Indoleacetaldehyde | cytosol | 1.1.1.2 | QQR29447_1 or QQR31850_1 | -
6-Hydroxyhexanoate:NADP+ oxidoreductase | NADP + 6-Hydroxyhexanoate ⇌ H+ + NADPH + 6-Oxohexanoate | cytosol | 1.1.1.2 | QQR29447_1 or QQR31850_1 | -
Alditol:NAD+ 1-oxidoreductase | NAD + Alditol ⇌ H+ + NADH + Aldose | cytosol | 1.1.1.21, 1.1.1.139 | QQR29447_1 or QQR31850_1 | -
Alditol:NADP+ 1-oxidoreductase | NADP + Alditol ⇌ H+ + NADPH + Aldose | cytosol | 1.1.1.21, 1.1.1.139 | QQR29447_1 or QQR31850_1 | -
galactitol:NAD+ 1-oxidoreductase | H+ + NADH + Galactose ⇌ NAD + Dulcose | cytosol | 1.1.1.21, 1.1.1.139 | QQR29447_1 or QQR31850_1 | -
galactitol:NADP+ 1-oxidoreductase | H+ + NADPH + Galactose ⇌ NADP + Dulcose | cytosol | 1.1.1.21, 1.1.1.139 | QQR29447_1 or QQR31850_1 | -
galactitol:NAD+ 1-oxidoreductase | H+ + NADH + beta D-Galactose ⇌ NAD + Dulcose | cytosol | 1.1.1.21, 1.1.1.139 | QQR29447_1 or QQR31850_1 | -
galactitol:NAD+ 1-oxidoreductase | H+ + NADH + alpha-D-Galactose ⇌ NAD + Dulcose | cytosol | 1.1.1.21, 1.1.1.139 | QQR29447_1 or QQR31850_1 | -
galactitol:NADP+ 1-oxidoreductase | H+ + NADPH + beta D-Galactose ⇌ NADP + Dulcose | cytosol | 1.1.1.21, 1.1.1.139 | QQR29447_1 or QQR31850_1 | -
galactitol:NADP+ 1-oxidoreductase | H+ + NADPH + alpha-D-Galactose ⇌ NADP + Dulcose | cytosol | 1.1.1.21, 1.1.1.139 | QQR29447_1 or QQR31850_1 | -
xylitol:NADP+ oxidoreductase | NADP + Xylitol ⇌ H+ + NADPH + alpha-D-Xylose | cytosol | 1.1.1.21, 1.1.1.139 | QQR29447_1 or QQR31850_1 | -
xylitol:NADP+ oxidoreductase | NADP + Xylitol ⇌ H+ + NADPH + beta-D-Xylose | cytosol | 1.1.1.21, 1.1.1.139 | QQR29447_1 or QQR31850_1 | -
L-Arabitol:NAD+ 1-oxidoreductase | NAD + L-Lyxitol ⇌ H+ + NADH + beta-L-Arabinose | cytosol | 1.1.1.21, 1.1.1.139 | QQR29447_1 or QQR31850_1 | -
L-Arabitol:NADP+ 1-oxidoreductase | NADP + L-Lyxitol ⇌ H+ + NADPH + beta-L-Arabinose | cytosol | 1.1.1.21, 1.1.1.139 | QQR29447_1 or QQR31850_1 | -
L-Arabitol:NAD+ 1-oxidoreductase | NAD + L-Lyxitol ⇌ H+ + NADH + alpha-L-Arabinose | cytosol | 1.1.1.21, 1.1.1.139 | QQR29447_1 or QQR31850_1 | -
L-Arabitol:NADP+ 1-oxidoreductase | NADP + L-Lyxitol ⇌ H+ + NADPH + alpha-L-Arabinose | cytosol | 1.1.1.21, 1.1.1.139 | QQR29447_1 or QQR31850_1 | -
Propane-1,2-diol:NAD+ 1-oxidoreductase | NADP + (2S)-propane-1,2-diol ⇌ H+ + NADPH + L-Lactaldehyde | cytosol | 1.1.1.21, 1.1.1.139 | QQR29447_1 or QQR31850_1 | -
Propane-1,2-diol:NAD+ 1-oxidoreductase | NADP + (R)-1,2-Propanediol ⇌ H+ + NADPH + D-Lactaldehyde | cytosol | 1.1.1.21, 1.1.1.139 | QQR29447_1 or QQR31850_1 | -

Genes: QQR29447_1, QQR31850_1, QQR29307_1

Subsystem: detoxification of reactive carbonyls in chloroplasts